PHB byosynthesis in Synechocystis sp. PCC 6803
Subsystem of Result_Synechocystis_iJN678 (ankueken/SCC), a genome-scale metabolic model of Synechocystis sp. PCC 6803. It holds 3 reactions and 4 genes.

- 2 Acetyl-CoA => Acetoacetyl-CoA + Coenzyme A in the cytosol. B-ketotiolase, encoded by slr1993.
- H+ + Nicotinamide adenine dinucleotide phosphate - reduced + Acetoacetyl-CoA => Nicotinamide adenine dinucleotide phosphate + (R)-3-Hydroxybutyryl-CoA in the cytosol. acetoacetyl CoA reductase (EC 1.1.1.36), encoded by slr1994.
- (R)-3-Hydroxybutyryl-CoA + Growing PHB granule => Coenzyme A + PHB granule in the cytosol. PHB synthetasa, encoded by (slr1829) and (slr1830).